One subsystem of MIT1002_union_SEED_model (C-CoMP-STC/GEM-mit1002), a genome-scale metabolic model of Alteromonas macleodii: 12 reactions and 14 genes.
The model file names no subsystems; reactions are grouped by the subsystem or pathway that their identifiers have in BiGG, VMH, KEGG or MetaCyc, so a group may be only a fragment of its pathway.

reaction | equation | compartment | EC | gene rule | PMID
3-hydroxy-5-methylhex-4-enoyl-CoA hydro-lyase | H2O + (2E)-5-Methylhexa-2,4-dienoyl-CoA <=> 3-Hydroxy-5-methylhex-4-enoyl-CoA | cytosol_0 | 4.2.1.-, 4.2.1.17 | MIT1002_00575 or MIT1002_01759 or MIT1002_02905 or MIT1002_01287 | -
3-hydroxy-5-methylhex-4-enoyl-CoA:NAD+ oxidoreductase | NAD + 3-Hydroxy-5-methylhex-4-enoyl-CoA <=> NADH + H+ + 5-Methyl-3-oxo-4-hexenoyl-CoA | cytosol_0 | 1.1.1.35 | MIT1002_01862 or MIT1002_00575 or MIT1002_01287 | -
3-methylcrotonyl-CoA:acetyl-CoA C-acyltransferase | CoA + 5-Methyl-3-oxo-4-hexenoyl-CoA <=> Acetyl-CoA + H+ + Dimethylacryloyl-CoA | cytosol_0 | 2.3.1.-, 2.3.1.16 | MIT1002_01286 or MIT1002_01751 or MIT1002_00574 | -
7-methyl-3-oxo-6-octenoyl-CoA:acetyl-CoA C-acyltransferase | CoA + 7-Methyl-3-oxo-6-octenoyl-CoA <=> Acetyl-CoA + 5-Methylhex-4-enoyl-CoA | cytosol_0 | 2.3.1.-, 2.3.1.16 | MIT1002_01751 or MIT1002_01286 or MIT1002_00574 | -
rxn07872 | NADP + Nerol <=> NADPH + H+ + Neral | cytosol_0 | 1.1.1.183 | MIT1002_01507 | -
3-(4-Methylpent-3-en-1-yl)-pent-2-enedioyl-CoA hydro-lyase | 3-Hydroxy-3-(4-methylpent-3-en-1-yl)glutaryl-CoA <=> H2O + Isohexenyl-glutaconyl-CoA | cytosol_0 | 4.2.1.57 | MIT1002_02041 | -
Geranoyl-CoA:carbon-dioxide ligase (ADP-forming) | ATP + H2CO3 + Geranoyl-CoA => ADP + Phosphate + H+ + Isohexenyl-glutaconyl-CoA | cytosol_0 | 6.4.1.5 | MIT1002_00773 | -
3 hydroxy 3 4 methylpent 3 en 1 ylglutaryl CoA acetate lyase 7 methyl 3 oxooct 6 enoyl CoA forming | 3-Hydroxy-3-(4-methylpent-3-en-1-yl)glutaryl-CoA <=> Acetate + 7-Methyl-3-oxo-6-octenoyl-CoA | cytosol_0 | 4.1.3.26, 4.1.3.4 | MIT1002_01665 | -
rxn07876 | H2O + NAD + (R)-(+)-Citronellal <=> NADH + 2 H+ + Citronellate | cytosol_0 | 1.2.1.- | MIT1002_02531 or MIT1002_01352 | -
rxn07885 | H2O + NAD + (S)-(-)-Citronellal <=> NADH + 2 H+ + Citronellate | cytosol_0 | 1.2.1.- | MIT1002_01352 or MIT1002_02531 | -
geraniol:NADP+ oxidoreductase | NADP + Geraniol <=> NADPH + H+ + Geranial | cytosol_0 | 1.1.1.183 | MIT1002_01507 | -
rxn07875 | H2O + NAD + Geranial <=> NADH + 2 H+ + Geranic acid | cytosol_0 | 1.2.1.-, 1.2.1.86 | MIT1002_02531 or MIT1002_01352 | -

Genes: MIT1002_00575, MIT1002_01759, MIT1002_02905, MIT1002_01287, MIT1002_01507, MIT1002_02531, MIT1002_01352, MIT1002_01286, MIT1002_01751, MIT1002_00574, MIT1002_02041, MIT1002_00773, MIT1002_01665, MIT1002_01862

Subsystem: Geraniol degradation